Organism: Mus musculus
Category: Metabolite Pathway / Metabolic

Summary:
A triglyceride (TG, triacylglycerol, TAG, or triacylglyceride) is an ester derived from glycerol and three fatty acids. Triglycerides are the main constituents of body fat in humans and other animals, as well as vegetable fat. They are also present in the blood to enable the bidirectional transference of adipose fat and blood glucose from the liver, and are a major component of human skin oils (Wikipedia). De novo biosynthesis of triglycerides is also known as the phosphatidic acid pathway, and it is mainly associated with the liver and adipose tissue. All membrane-localized enzymes are coloured dark green in the image. First, dihydroxyacetone phosphate (or glycerone phosphate) from glycolysis is used by the cytosolic enzyme glycerol-3-phosphate dehydrogenase [NAD(+)] to synthesize sn-glycerol 3-phosphate. Second, the mitochondrial outer membrane enzyme glycerol-3-phosphate acyltransferase esterifies an acyl-group to the sn-1 position of sn-glycerol 3-phosphate to form 1-acyl-sn-glycerol 3-phosphate (lysophosphatidic acid or LPA). The next three steps are localized to the endoplasmic reticulum membrane. The enzyme 1-acyl-sn-glycerol-3-phosphate acyltransferase converts LPA into phosphatidic acid (1,2-diacyl-sn-glycerol 3-phosphate) by esterifying an acyl-group to the sn-2 position of the glycerol backbone. Next, magnesium-dependent phosphatidate phosphatase catalyzes the conversion of phosphatidic acid into diacylglycerol. Last, the enzyme diacylglycerol O-acyltransferase synthesizes triacylglycerol from diacylglycerol and a fatty acyl-CoA.

Proteins:
Diacylglycerol O-acyltransferase 1 (Dgat1, Q9Z2A7); Glycerol-3-phosphate acyltransferase 1, mitochondrial (Gpam, Q61586); Phosphatidate phosphatase LPIN1 (Lpin1, Q91ZP3); 1-acyl-sn-glycerol-3-phosphate acyltransferase beta (Agpat2, Q8K3K7); Glycerol-3-phosphate dehydrogenase [NAD(+)], cytoplasmic (Gpd1, P13707)

Metabolites:
Coenzyme A; DG(18:4(6Z,9Z,12Z,15Z)/20:2(11Z,14Z)/0:0); Dihydroxyacetone phosphate; Docosadienoyl-CoA; Eicosadienoyl-CoA; Glycerol 3-phosphate; Hydrogen Ion; LPA(18:4(6Z,9Z,12Z,15Z)/0:0); NAD; NADH; PA(18:4(6Z,9Z,12Z,15Z)/20:2(11Z,14Z)); Phosphate; Stearidonoyl-CoA; TG(18:4(6Z,9Z,12Z,15Z)/20:2(11Z,14Z)/22:2(13Z,16Z)); Water

Steps:
1. NADH + Dihydroxyacetone phosphate + Hydrogen Ion => NAD + Glycerol 3-phosphate; catalyst: Glycerol-3-phosphate dehydrogenase [NAD(+)], cytoplasmic (Gpd1)
2. Glycerol 3-phosphate + Stearidonoyl-CoA => Coenzyme A + LPA(18:4(6Z,9Z,12Z,15Z)/0:0); catalyst: Glycerol-3-phosphate acyltransferase 1, mitochondrial (Gpam)
3. Transport: LPA(18:4(6Z,9Z,12Z,15Z)/0:0) [Mitochondrial Outer Membrane] => LPA(18:4(6Z,9Z,12Z,15Z)/0:0) [Endoplasmic Reticulum Membrane]
4. LPA(18:4(6Z,9Z,12Z,15Z)/0:0) + Eicosadienoyl-CoA => Coenzyme A + PA(18:4(6Z,9Z,12Z,15Z)/20:2(11Z,14Z)); catalyst: 1-acyl-sn-glycerol-3-phosphate acyltransferase beta (Agpat2)
5. Water + PA(18:4(6Z,9Z,12Z,15Z)/20:2(11Z,14Z)) => DG(18:4(6Z,9Z,12Z,15Z)/20:2(11Z,14Z)/0:0) + Phosphate; catalyst: Phosphatidate phosphatase LPIN1 (Lpin1)
6. DG(18:4(6Z,9Z,12Z,15Z)/20:2(11Z,14Z)/0:0) + Docosadienoyl-CoA => Coenzyme A + TG(18:4(6Z,9Z,12Z,15Z)/20:2(11Z,14Z)/22:2(13Z,16Z)); catalyst: Diacylglycerol O-acyltransferase 1 (Dgat1)

Linked pathways:
Glycolysis via Dihydroxyacetone phosphate

References:
PMID 8944226, PMID 3027100, PMID 3755721, PMID 3015943, PMID 11792863, PMID 11138012, PMID 16141072

Pathway: De Novo Triacylglycerol Biosynthesis TG(18:4(6Z,9Z,12Z,15Z)/20:2(11Z,14Z)/22:2(13Z,16Z)) (SMP0067322, PW068332)